AGORA2 Blautia torques ERR2221100: Glutamate metabolism
Organism: Blautia torques ERR2221100
5 reactions and 12 genes.

- D-Glutamate <-> L-glutamate in the cytosol. glutamate racemase (EC 5.1.1.3), encoded by ERR2221100.contigs.RAST.CDS.976. MetaNetX MNXR31606.
- ATP + L-glutamate + Ammonium -> ADP + L-glutamine + H+ + phosphate in the cytosol. Glutamine Synthetase (EC 6.3.1.2), encoded by ERR2221100.contigs.RAST.CDS.1195 or ERR2221100.contigs.RAST.CDS.1441. Rhea 16172; KEGG R00253; MetaNetX MNXR100024.
- L-glutamine + H2O -> L-glutamate + Ammonium in the cytosol. glutaminase (EC 1.4.1.13, 1.4.7.1, 3.5.1.2, 3.5.1.38, 4.3.3.6, 6.3.4.2, 6.3.5.2, 6.3.5.4, 6.3.5.5), encoded by ERR2221100.contigs.RAST.CDS.928. Rhea 15892; KEGG R00256; MetaNetX MNXR100030.
- L-glutamate + H2O + NADP+ <-> 2-Oxoglutarate + H+ + NADPH + Ammonium in the cytosol. glutamate dehydrogenase (NADP) (EC 1.4.1.4), encoded by ERR2221100.contigs.RAST.CDS.759. MetaNetX MNXR82980.
- 2 L-glutamate + NADP+ <-> 2-Oxoglutarate + L-glutamine + H+ + NADPH in the cytosol. L-Glutamate:NADP+ oxidoreductase (transaminating) (EC 1.4.1.13), encoded by (ERR2221100.contigs.RAST.CDS.2408 or ERR2221100.contigs.RAST.CDS.14 or ERR2221100.contigs.RAST.CDS.2446 or ERR2221100.contigs.RAST.CDS.1244 or ERR2221100.contigs.RAST.CDS.798) and (ERR2221100.contigs.RAST.CDS.2445 or ERR2221100.contigs.RAST.CDS.917). MetaNetX MNXR31609.